AGORA2 Enterococcus faecalis B2802: Urea cycle
Organism: Enterococcus faecalis B2802
4 reactions and 1 gene.

1. L-Glutamate 5-Semialdehyde Dehydratase (Spontaneous)
   L-Glutamate 5-semialdehyde -> 1-Pyrroline-5-carboxylate + H2O + H+  (cytosol)
   Rhea 28237; KEGG R03314; MetaNetX MNXR99897

2. ornithine carbamoyltransferase, EC 2.1.3.3
   Carbamoyl phosphate + Ornithine <-> L-citrulline + H+ + phosphate  (cytosol)
   Genes: 1157390.3.120_21.peg
   MetaNetX MNXR51003

3. Ornithine Decarboxylase, EC 4.1.1.17
   H+ + Ornithine -> CO2 + Putrescine  (cytosol)
   Rhea 22967; KEGG R00670; MetaNetX MNXR102209

4. Spermidine Synthase, EC 2.5.1.16
   S-Adenosylmethioninamine + Putrescine -> 5-Methylthioadenosine + H+ + Spermidine  (cytosol)
   KEGG R01920; MetaNetX MNXR95860